Drug metabolism - cytochrome P450 in Catonella morbi ATCC 51271
Subsystem of 592026.3 (emmamglass/ProbioticsAndWomensHealth), a genome-scale metabolic model of Catonella morbi ATCC 51271. It holds 3 reactions and 1 gene.
The model file names no subsystems; reactions are grouped by the subsystem or pathway that their identifiers have in BiGG, VMH, KEGG or MetaCyc, so a group may be only a fragment of its pathway.
The model names genes by KEGG entries, such as std:SPPN_10495. These are probably homologs, not this organism's own genes.

- 2-Phenyl-1,3-propanediol monocarbamate + NAD <-> 3-Carbamoyl-2-phenylpropionaldehyde + NADH + H+ in the cytosol. 2-phenyl-1,3-propanediol monocarbamate:NAD+ oxidoreductase (EC 1.1.1.1), encoded by std:SPPN_10495.
- 4-Hydroxy-5-phenyltetrahydro-1,3-oxazin-2-one + NAD -> 5-Phenyl-1,3-oxazinane-2,4-dione + NADH + H+ in the cytosol. 4-hydroxy-5-phenyltetrahydro-1,3-oxazin-2-one:NAD+ oxidoreductase (EC 1.1.1.1), encoded by std:SPPN_10495.
- Aldophosphamide + NADH + H+ <-> Alcophosphamide + NAD in the cytosol. alcophosphamide:NAD+ oxidoreductase (EC 1.1.1.1), encoded by std:SPPN_10495.